pso_input (HerbertYao/algal-pcFBA): Pyrimidine metabolism
Organism: Chlamydomonas reinhardtii
75 reactions and 49 genes.

1. dihydropyrimidine dehydrogenase (NADP+) (DHDH)
   5,6-dihydrouracil [cytosol] + NADP+ [cytosol] + 4.2735 enzyme_DHDH ⇌ H+ [cytosol] + NADPH [cytosol] + Uracil [cytosol] + 4.2735 enzyme_DHDH_rev
   Genes: Cre13.g578750.t1.2

2. uracil phosphoribosyltransferase (UPRT)
   Diphosphate [cytosol] + UMP [cytosol] + 4.2735 enzyme_UPRT ⇌ 5-Phospho-alpha-D-ribose 1-diphosphate [cytosol] + Uracil [cytosol] + 4.2735 enzyme_UPRT_rev
   Genes: Cre11.g467778.t1.1

3. orotate phosphoribosyltransferase (ORPRT)
   Orotidine 5'-phosphate [cytosol] + Diphosphate [cytosol] + 4.2735 enzyme_ORPRT ⇌ Orotate [cytosol] + 5-Phospho-alpha-D-ribose 1-diphosphate [cytosol] + 4.2735 enzyme_ORPRT_rev
   Genes: Cre01.g048950.t1.2

4. dihydroorotate oxidase (DHRO)
   (S)-Dihydroorotate [cytosol] + O2 [cytosol] + 4.2735 enzyme_DHRO ⇌ Hydrogen peroxide [cytosol] + Orotate [cytosol] + 4.2735 enzyme_DHRO_rev
   Genes: Cre06.g287750.t1.2

5. dihydropyrimidinase (DHPD), EC 3.5.2.2
   5,6-dihydrouracil [cytosol] + H2O [cytosol] + 4.2735 enzyme_DHPD ⇌ N-Carbamoyl-beta-alanine [cytosol] + 4.2735 enzyme_DHPD_rev
   Genes: Cre02.g097000.t1.2

6. beta-ureidopropionase (BUPN), EC 3.5.1.6
   N-Carbamoyl-beta-alanine [cytosol] + H+ [cytosol] + H2O [cytosol] + 4.2735 enzyme_BUPN → beta-Alanine [cytosol] + CO2 [cytosol] + Ammonium [cytosol] + 4.2735 enzyme_BUPN_rev
   Genes: Cre01.g022650.t1.2

7. ATP:CDP phosphotransferase, mitochondria (ATCDm)
   ATP [mitochondria] + CDP [mitochondria] + 4.2735 enzyme_ATCDm → ADP [mitochondria] + CTP [mitochondria] + 4.2735 enzyme_ATCDm_rev
   Genes: Cre07.g325734.t1.1

8. ATP:CMP phosphotransferase (ATCM)
   ATP [cytosol] + CMP [cytosol] + 4.2735 enzyme_ATCM → ADP [cytosol] + CDP [cytosol] + 4.2735 enzyme_ATCM_rev
   Genes: Cre10.g438650.t1.2

9. ATP:CDP phosphotransferase (ATCD)
   ATP [cytosol] + CDP [cytosol] + 4.2735 enzyme_ATCD → ADP [cytosol] + CTP [cytosol] + 4.2735 enzyme_ATCD_rev
   Genes: Cre12.g558700.t1.2 or (Cre16.g650550.t1.2 or Cre16.g650550.t2.1) or Cre16.g654300.t1.2 or Cre07.g325734.t1.1

10. CTP phosphohydrolase (CTPH)
   CTP [cytosol] + H2O [cytosol] + 4.2735 enzyme_CTPH → CDP [cytosol] + H+ [cytosol] + Phosphate [cytosol] + 4.2735 enzyme_CTPH_rev
   Genes: (Cre06.g273500.t1.2 or Cre06.g273500.t2.1) or Cre07.g330600.t1.1

11. CDP phosphohydrolase (CDPPH), EC 3.6.1.5, 3.6.1.6
   CDP [cytosol] + H2O [cytosol] + 4.2735 enzyme_CDPPH → CMP [cytosol] + H+ [cytosol] + Phosphate [cytosol] + 4.2735 enzyme_CDPPH_rev
   Genes: (Cre06.g273500.t1.2 or Cre06.g273500.t2.1) or Cre07.g330600.t1.1

12. 2'-Deoxycytidine diphosphate:oxidized-thioredoxin 2'-oxidoreductase (DCDT)
   CDP [cytosol] + Reduced thioredoxin [cytosol] + 4.2735 enzyme_DCDT → dCDP [cytosol] + H2O [cytosol] + Oxidized thioredoxin [cytosol] + 4.2735 enzyme_DCDT_rev
   Genes: Cre12.g492950.t1.2 and (Cre12.g491050.t1.2 or Cre12.g509400.t1.2) and (Cre12.g554850.t1.2 or Cre09.g391900.t1.1)

13. ATP:dCDP phosphotransferase (ATDCD)
   ATP [cytosol] + dCDP [cytosol] + 4.2735 enzyme_ATDCD → ADP [cytosol] + dCTP [cytosol] + 4.2735 enzyme_ATDCD_rev
   Genes: Cre12.g558700.t1.2 or (Cre16.g650550.t1.2 or Cre16.g650550.t2.1) or Cre16.g654300.t1.2 or Cre07.g325734.t1.1

14. dCTP:cytidine 5'-phosphotransferase (DCTCP), EC 2.7.1.48
   Cytidine [cytosol] + dCTP [cytosol] + 4.2735 enzyme_DCTCP → CMP [cytosol] + dCDP [cytosol] + H+ [cytosol] + 4.2735 enzyme_DCTCP_rev
   Genes: Cre13.g573800.t1.2 or Cre16.g681850.t1.2 or Cre02.g101000.t1.1 or Cre13.g590300.t1.1

15. dCTP:uridine 5'-phosphotransferase (DCTUP), EC 2.7.1.48
   dCTP [cytosol] + Uridine [cytosol] + 4.2735 enzyme_DCTUP → dCDP [cytosol] + H+ [cytosol] + UMP [cytosol] + 4.2735 enzyme_DCTUP_rev
   Genes: Cre13.g573800.t1.2 or Cre16.g681850.t1.2 or Cre02.g101000.t1.1 or Cre13.g590300.t1.1

16. UMP kinase (UMPK), EC 2.7.4.14, 2.7.4.22, 2.7.4.4
   ATP [cytosol] + UMP [cytosol] + 4.2735 enzyme_UMPK → ADP [cytosol] + UDP [cytosol] + 4.2735 enzyme_UMPK_rev
   Genes: Cre02.g093950.t1.2 or Cre10.g438650.t1.2

17. Uridine 5'-monophosphate phosphohydrolase (UMPP)
   H2O [cytosol] + UMP [cytosol] + 4.2735 enzyme_UMPP → Phosphate [cytosol] + Uridine [cytosol] + 4.2735 enzyme_UMPP_rev
   Genes: Cre10.g456900.t1.2 or Cre13.g573150.t1.1

18. ATP:uridine 5'-phosphotransferase (AUPT)
   ATP [cytosol] + Uridine [cytosol] + 4.2735 enzyme_AUPT → ADP [cytosol] + H+ [cytosol] + UMP [cytosol] + 4.2735 enzyme_AUPT_rev
   Genes: Cre13.g573800.t1.2 or Cre16.g681850.t1.2 or Cre02.g101000.t1.1 or Cre13.g590300.t1.1

19. dATP:uridine 5'-phosphotransferase (DATUP), EC 2.7.1.48
   dATP [cytosol] + Uridine [cytosol] + 4.2735 enzyme_DATUP → dADP [cytosol] + H+ [cytosol] + UMP [cytosol] + 4.2735 enzyme_DATUP_rev
   Genes: Cre13.g573800.t1.2 or Cre16.g681850.t1.2 or Cre02.g101000.t1.1 or Cre13.g590300.t1.1

20. dGTP:uridine 5'-phosphotransferase (DGTUP), EC 2.7.1.48
   dGTP [cytosol] + Uridine [cytosol] + 4.2735 enzyme_DGTUP → dGDP [cytosol] + H+ [cytosol] + UMP [cytosol] + 4.2735 enzyme_DGTUP_rev
   Genes: Cre13.g573800.t1.2 or Cre16.g681850.t1.2 or Cre02.g101000.t1.1 or Cre13.g590300.t1.1

21. dTTP:uridine 5'-phosphotransferase (DTTUP), EC 2.7.1.48
   dTTP [cytosol] + Uridine [cytosol] + 4.2735 enzyme_DTTUP → dTDP [cytosol] + H+ [cytosol] + UMP [cytosol] + 4.2735 enzyme_DTTUP_rev
   Genes: Cre13.g573800.t1.2 or Cre16.g681850.t1.2 or Cre02.g101000.t1.1 or Cre13.g590300.t1.1

22. ATP:dTDP phosphotransferase (ATDTD)
   ATP [cytosol] + dTDP [cytosol] + 4.2735 enzyme_ATDTD → ADP [cytosol] + dTTP [cytosol] + 4.2735 enzyme_ATDTD_rev
   Genes: Cre12.g558700.t1.2 or (Cre16.g650550.t1.2 or Cre16.g650550.t2.1) or Cre16.g654300.t1.2 or Cre07.g325734.t1.1

23. dTTP nucleotidohydrolase (DTNH)
   dTTP [cytosol] + H2O [cytosol] + 4.2735 enzyme_DTNH → dTDP [cytosol] + H+ [cytosol] + Phosphate [cytosol] + 4.2735 enzyme_DTNH_rev
   Genes: (Cre06.g273500.t1.2 or Cre06.g273500.t2.1) or Cre07.g330600.t1.1

24. dTDP phosphohydrolase (DTPH), EC 3.6.1, 3.6.1.5
   dTDP [cytosol] + H2O [cytosol] + 4.2735 enzyme_DTPH → dTMP [cytosol] + H+ [cytosol] + Phosphate [cytosol] + 4.2735 enzyme_DTPH_rev
   Genes: (Cre06.g273500.t1.2 or Cre06.g273500.t2.1) or Cre07.g330600.t1.1

25. ATP:dTMP phosphotransferase (ATDTM)
   ATP [cytosol] + dTMP [cytosol] + 4.2735 enzyme_ATDTM → ADP [cytosol] + dTDP [cytosol] + 4.2735 enzyme_ATDTM_rev
   Genes: Cre03.g190750.t1.1 or Cre03.g190800.t1.1

26. Thymidylate 5'-phosphohydrolase (TPH)
   dTMP [cytosol] + H2O [cytosol] + 4.2735 enzyme_TPH → Phosphate [cytosol] + Thymidine [cytosol] + 4.2735 enzyme_TPH_rev
   Genes: Cre10.g456900.t1.2 or Cre13.g573150.t1.1

27. ATP:thymidine 5'-phosphotransferase (TMDK1), EC 2.7.1.145, 2.7.1.21
   ATP [cytosol] + Thymidine [cytosol] + 4.2735 enzyme_TMDK1 → ADP [cytosol] + dTMP [cytosol] + H+ [cytosol] + 4.2735 enzyme_TMDK1_rev
   Genes: Cre03.g192600.t1.1

28. dTTP:cytidine 5'-phosphotransferase (DTTGY), EC 2.7.1.48
   Cytidine [cytosol] + dTTP [cytosol] + 4.2735 enzyme_DTTGY → CMP [cytosol] + dTDP [cytosol] + H+ [cytosol] + 4.2735 enzyme_DTTGY_rev
   Genes: Cre13.g573800.t1.2 or Cre16.g681850.t1.2 or Cre02.g101000.t1.1 or Cre13.g590300.t1.1

29. dUTP:uridine 5'-phosphotransferase (DUTUP), EC 2.7.1.48
   dUTP [cytosol] + Uridine [cytosol] + 4.2735 enzyme_DUTUP → dUDP [cytosol] + H+ [cytosol] + UMP [cytosol] + 4.2735 enzyme_DUTUP_rev
   Genes: Cre13.g573800.t1.2 or Cre16.g681850.t1.2 or Cre02.g101000.t1.1 or Cre13.g590300.t1.1

30. ATP:dUDP phosphotransferase (ATDUD)
   ATP [cytosol] + dUDP [cytosol] + 4.2735 enzyme_ATDUD → ADP [cytosol] + dUTP [cytosol] + 4.2735 enzyme_ATDUD_rev
   Genes: Cre12.g558700.t1.2 or (Cre16.g650550.t1.2 or Cre16.g650550.t2.1) or Cre16.g654300.t1.2 or Cre07.g325734.t1.1

31. dUTP:cytidine 5'-phosphotransferase (DUTCP), EC 2.7.1.48
   Cytidine [cytosol] + dUTP [cytosol] + 4.2735 enzyme_DUTCP → CMP [cytosol] + dUDP [cytosol] + H+ [cytosol] + 4.2735 enzyme_DUTCP_rev
   Genes: Cre13.g573800.t1.2 or Cre16.g681850.t1.2 or Cre02.g101000.t1.1 or Cre13.g590300.t1.1

32. dUTP nucleotidohydrolase (DUTNH)
   dUTP [cytosol] + H2O [cytosol] + 4.2735 enzyme_DUTNH → dUMP [cytosol] + H+ [cytosol] + Diphosphate [cytosol] + 4.2735 enzyme_DUTNH_rev
   Genes: Cre02.g095089.t1.1 or Cre16.g667850.t1.1

33. dTMP kinase (DTMPK), EC 2.7.4.12, 2.7.4.13, 2.7.4.9
   ATP [cytosol] + dUMP [cytosol] + 4.2735 enzyme_DTMPK → ADP [cytosol] + dUDP [cytosol] + 4.2735 enzyme_DTMPK_rev
   Genes: Cre03.g190750.t1.1 or Cre03.g190800.t1.1

34. 2'-Deoxyuridine 5'-monophosphate phosphohydrolase (NTD1), EC 3.1.3.5, 3.1.3.89
   dUMP [cytosol] + H2O [cytosol] + 4.2735 enzyme_NTD1 → Deoxyuridine [cytosol] + Phosphate [cytosol] + 4.2735 enzyme_NTD1_rev
   Genes: Cre10.g456900.t1.2 or Cre13.g573150.t1.1

35. ATP:deoxyuridine 5'-phosphotransferase (DURIK1), EC 2.7.1.145, 2.7.1.21
   ATP [cytosol] + Deoxyuridine [cytosol] + 4.2735 enzyme_DURIK1 → ADP [cytosol] + dUMP [cytosol] + H+ [cytosol] + 4.2735 enzyme_DURIK1_rev
   Genes: Cre03.g192600.t1.1

36. GTP:uridine 5'-phosphotransferase (GTUP)
   GTP [cytosol] + Uridine [cytosol] + 4.2735 enzyme_GTUP → GDP [cytosol] + H+ [cytosol] + UMP [cytosol] + 4.2735 enzyme_GTUP_rev
   Genes: Cre13.g573800.t1.2 or Cre16.g681850.t1.2 or Cre02.g101000.t1.1 or Cre13.g590300.t1.1

37. ITP:uridine 5'-phosphotransferase (ITUP)
   ITP [cytosol] + Uridine [cytosol] + 4.2735 enzyme_ITUP → H+ [cytosol] + IDP [cytosol] + UMP [cytosol] + 4.2735 enzyme_ITUP_rev
   Genes: Cre13.g573800.t1.2 or Cre16.g681850.t1.2 or Cre02.g101000.t1.1 or Cre13.g590300.t1.1

38. UTP:uridine 5'-phosphotransferase (UTUP), EC 2.7.1.48
   Uridine [cytosol] + UTP [cytosol] + 4.2735 enzyme_UTUP → H+ [cytosol] + UDP [cytosol] + UMP [cytosol] + 4.2735 enzyme_UTUP_rev
   Genes: Cre13.g573800.t1.2 or Cre16.g681850.t1.2 or Cre02.g101000.t1.1 or Cre13.g590300.t1.1

39. thioredoxin-disulfide reductase, cytosol (TDSR)
   H+ [cytosol] + NADPH [cytosol] + Oxidized thioredoxin [cytosol] + 4.2735 enzyme_TDSR → NADP+ [cytosol] + Reduced thioredoxin [cytosol] + 4.2735 enzyme_TDSR_rev
   Genes: (Cre12.g554850.t1.2 or Cre09.g391900.t1.1) and (Cre08.g368400.t1.2 or Cre02.g098850.t1.1 or Cre07.g355600.t1.1)

40. 2'-Deoxyuridine 5'-diphosphate:oxidized-thioredoxin 2'-oxidoreductase (DUDT)
   Reduced thioredoxin [cytosol] + UDP [cytosol] + 4.2735 enzyme_DUDT → dUDP [cytosol] + H2O [cytosol] + Oxidized thioredoxin [cytosol] + 4.2735 enzyme_DUDT_rev
   Genes: Cre12.g492950.t1.2 and (Cre12.g491050.t1.2 or Cre12.g509400.t1.2) and (Cre12.g554850.t1.2 or Cre09.g391900.t1.1)

41. ATP:dCDP phosphotransferase, mitochondria (ATDCDm)
   ATP [mitochondria] + dCDP [mitochondria] + 4.2735 enzyme_ATDCDm → ADP [mitochondria] + dCTP [mitochondria] + 4.2735 enzyme_ATDCDm_rev
   Genes: Cre07.g325734.t1.1

42. ATP:dCMP phosphotransferase (ATDCM)
   ATP [cytosol] + dCMP [cytosol] + 4.2735 enzyme_ATDCM → ADP [cytosol] + dCDP [cytosol] + 4.2735 enzyme_ATDCM_rev
   Genes: Cre10.g438650.t1.2

43. ATP:dTDP phosphotransferase, mitochondria (ATDTDm)
   ATP [mitochondria] + dTDP [mitochondria] + 4.2735 enzyme_ATDTDm → ADP [mitochondria] + dTTP [mitochondria] + 4.2735 enzyme_ATDTDm_rev
   Genes: Cre07.g325734.t1.1

44. ATP:dUDP phosphotransferase, mitochondria (ATDUDm)
   ATP [mitochondria] + dUDP [mitochondria] + 4.2735 enzyme_ATDUDm → ADP [mitochondria] + dUTP [mitochondria] + 4.2735 enzyme_ATDUDm_rev
   Genes: Cre07.g325734.t1.1

45. ATP:UDP phosphotransferase (ATUD)
   ATP [cytosol] + UDP [cytosol] + 4.2735 enzyme_ATUD → ADP [cytosol] + UTP [cytosol] + 4.2735 enzyme_ATUD_rev
   Genes: Cre12.g558700.t1.2 or (Cre16.g650550.t1.2 or Cre16.g650550.t2.1) or Cre16.g654300.t1.2 or Cre07.g325734.t1.1

46. UTP:ammonia ligase (ADP-forming) (UTAL)
   ATP [cytosol] + Ammonium [cytosol] + UTP [cytosol] + 4.2735 enzyme_UTAL → ADP [cytosol] + CTP [cytosol] + 2 H+ [cytosol] + Phosphate [cytosol] + 4.2735 enzyme_UTAL_rev
   Genes: Cre09.g406050.t1.2

47. UTP:cytidine 5'-phosphotransferase (UTCY), EC 2.7.1.48
   Cytidine [cytosol] + UTP [cytosol] + 4.2735 enzyme_UTCY → CMP [cytosol] + H+ [cytosol] + UDP [cytosol] + 4.2735 enzyme_UTCY_rev
   Genes: Cre13.g573800.t1.2 or Cre16.g681850.t1.2 or Cre02.g101000.t1.1 or Cre13.g590300.t1.1

48. UTP:L-glutamine amido-ligase (ADP-forming) (UTGAL)
   ATP [cytosol] + L-Glutamine [cytosol] + H2O [cytosol] + UTP [cytosol] + 4.2735 enzyme_UTGAL → ADP [cytosol] + CTP [cytosol] + L-Glutamate [cytosol] + 2 H+ [cytosol] + Phosphate [cytosol] + 4.2735 enzyme_UTGAL_rev
   Genes: Cre09.g406050.t1.2

49. UTP phosphohydrolase (UTPH)
   H2O [cytosol] + UTP [cytosol] + 4.2735 enzyme_UTPH → H+ [cytosol] + Phosphate [cytosol] + UDP [cytosol] + 4.2735 enzyme_UTPH_rev
   Genes: (Cre06.g273500.t1.2 or Cre06.g273500.t2.1) or Cre07.g330600.t1.1

50. Uridine triphosphate pyrophosphohydrolase (UTPPH)
   H2O [cytosol] + UTP [cytosol] + 4.2735 enzyme_UTPPH → H+ [cytosol] + Diphosphate [cytosol] + UMP [cytosol] + 4.2735 enzyme_UTPPH_rev
   Genes: Cre02.g095089.t1.1

51. ATP:UDP phosphotransferase, mitochondria (ATUDm)
   ATP [mitochondria] + UDP [mitochondria] + 4.2735 enzyme_ATUDm → ADP [mitochondria] + UTP [mitochondria] + 4.2735 enzyme_ATUDm_rev
   Genes: Cre07.g325734.t1.1

52. Cytidine-5'-monophosphate phosphohydrolase (CMP)
   CMP [cytosol] + H2O [cytosol] + 4.2735 enzyme_CMP → Cytidine [cytosol] + Phosphate [cytosol] + 4.2735 enzyme_CMP_rev
   Genes: Cre10.g456900.t1.2 or Cre13.g573150.t1.1

53. ATP:cytidine 5'-phosphotransferase (ATCY)
   ATP [cytosol] + Cytidine [cytosol] + 4.2735 enzyme_ATCY → ADP [cytosol] + CMP [cytosol] + H+ [cytosol] + 4.2735 enzyme_ATCY_rev
   Genes: Cre13.g573800.t1.2 or Cre16.g681850.t1.2 or Cre02.g101000.t1.1 or Cre13.g590300.t1.1

54. cytidine deaminase (CDDA)
   Cytidine [cytosol] + H+ [cytosol] + H2O [cytosol] + 4.2735 enzyme_CDDA → Ammonium [cytosol] + Uridine [cytosol] + 4.2735 enzyme_CDDA_rev
   Genes: Cre13.g570550.t1.2

55. Cytidine ribohydrolase (CYRH)
   Cytidine [cytosol] + H2O [cytosol] + 4.2735 enzyme_CYRH → Cytosine [cytosol] + D-Ribose [cytosol] + 4.2735 enzyme_CYRH_rev
   Genes: Cre04.g224100.t1.2 or Cre04.g224100.t2.1

56. cytosine deaminase (CSDA)
   Cytosine [cytosol] + H+ [cytosol] + H2O [cytosol] + 4.2735 enzyme_CSDA → Ammonium [cytosol] + Uracil [cytosol] + 4.2735 enzyme_CSDA_rev
   Genes: Cre12.g509600.t1.1

57. dATP:cytidine 5'-phosphotransferase (DATCY), EC 2.7.1.48
   Cytidine [cytosol] + dATP [cytosol] + 4.2735 enzyme_DATCY → CMP [cytosol] + dADP [cytosol] + H+ [cytosol] + 4.2735 enzyme_DATCY_rev
   Genes: Cre13.g573800.t1.2 or Cre16.g681850.t1.2 or Cre02.g101000.t1.1 or Cre13.g590300.t1.1

58. dGTP:cytidine 5'-phosphotransferase (DGTCY), EC 2.7.1.48
   Cytidine [cytosol] + dGTP [cytosol] + 4.2735 enzyme_DGTCY → CMP [cytosol] + dGDP [cytosol] + H+ [cytosol] + 4.2735 enzyme_DGTCY_rev
   Genes: Cre13.g573800.t1.2 or Cre16.g681850.t1.2 or Cre02.g101000.t1.1 or Cre13.g590300.t1.1

59. GTP:cytidine 5'-phosphotransferase (GTCY)
   Cytidine [cytosol] + GTP [cytosol] + 4.2735 enzyme_GTCY → CMP [cytosol] + GDP [cytosol] + H+ [cytosol] + 4.2735 enzyme_GTCY_rev
   Genes: Cre13.g573800.t1.2 or Cre16.g681850.t1.2 or Cre02.g101000.t1.1 or Cre13.g590300.t1.1

60. ITP:cytidine 5'-phosphotransferase (ITCY), EC 2.7.1.48
   Cytidine [cytosol] + ITP [cytosol] + 4.2735 enzyme_ITCY → CMP [cytosol] + H+ [cytosol] + IDP [cytosol] + 4.2735 enzyme_ITCY_rev
   Genes: Cre13.g573800.t1.2 or Cre16.g681850.t1.2 or Cre02.g101000.t1.1 or Cre13.g590300.t1.1

61. dCMP aminohydrolase (DCMAH)
   dCMP [cytosol] + H+ [cytosol] + H2O [cytosol] + 4.2735 enzyme_DCMAH → dUMP [cytosol] + Ammonium [cytosol] + 4.2735 enzyme_DCMAH_rev
   Genes: Cre19.g750897.t1.1 or Cre19.g750897.t2.1

62. 2'-Deoxycytidine 5'-monophosphate phosphohydrolase (DCMP)
   dCMP [cytosol] + H2O [cytosol] + 4.2735 enzyme_DCMP → Deoxycytidine [cytosol] + Phosphate [cytosol] + 4.2735 enzyme_DCMP_rev
   Genes: Cre10.g456900.t1.2 or Cre13.g573150.t1.1

63. Deoxycytidine aminohydrolase (DCAH)
   Deoxycytidine [cytosol] + H+ [cytosol] + H2O [cytosol] + 4.2735 enzyme_DCAH → Deoxyuridine [cytosol] + Ammonium [cytosol] + 4.2735 enzyme_DCAH_rev
   Genes: Cre13.g570550.t1.2

64. hydrogen-carbonate:L-glutamine amido-ligase (HCGAL)
   2 ATP [cytosol] + L-Glutamine [cytosol] + H2O [cytosol] + Bicarbonate [cytosol] + 4.2735 enzyme_HCGAL → 2 ADP [cytosol] + Carbamoyl phosphate [cytosol] + L-Glutamate [cytosol] + 2 H+ [cytosol] + Phosphate [cytosol] + 4.2735 enzyme_HCGAL_rev
   Genes: Cre06.g308500.t1.2 and Cre08.g358580.t1.1

65. aspartate carbamoyltransferase, cytosol (ASPCT), EC 2.1.3.2
   L-Aspartate [cytosol] + Carbamoyl phosphate [cytosol] + 4.2735 enzyme_ASPCT → N-Carbamoyl-L-aspartate [cytosol] + Phosphate [cytosol] + 4.2735 enzyme_ASPCT_rev
   Genes: Cre02.g079700.t1.2

66. hydrogen-carbonate:L-glutamine amido-ligase, mitochondria (HCGALm), EC 6.3.5.5
   2 ATP [mitochondria] + L-Glutamine [mitochondria] + H2O [mitochondria] + Bicarbonate [mitochondria] + 4.2735 enzyme_HCGALm → 2 ADP [mitochondria] + Carbamoyl phosphate [mitochondria] + L-Glutamate [mitochondria] + 2 H+ [mitochondria] + Phosphate [mitochondria] + 4.2735 enzyme_HCGALm_rev
   Genes: Cre06.g308500.t1.2 and Cre08.g358580.t1.1

67. aspartate carbamoyltransferase, mitochondria (ASPCTm), EC 2.1.3.2
   L-Aspartate [mitochondria] + Carbamoyl phosphate [mitochondria] + 4.2735 enzyme_ASPCTm → N-Carbamoyl-L-aspartate [mitochondria] + Phosphate [mitochondria] + 4.2735 enzyme_ASPCTm_rev
   Genes: Cre02.g079700.t1.2

68. dihydroorotase (DHR), EC 3.5.2.3
   N-Carbamoyl-L-aspartate [mitochondria] + 4.2735 enzyme_DHR ⇌ (S)-Dihydroorotate [mitochondria] + H+ [mitochondria] + H2O [mitochondria] + 4.2735 enzyme_DHR_rev
   Genes: Cre11.g467550.t1.2

69. dihydroorotate oxidase, mitochondria (DHROm), EC 1.3.99.11
   (S)-Dihydroorotate [mitochondria] + H+ [mitochondria] + O2 [mitochondria] + 4.2735 enzyme_DHROm ⇌ Hydrogen peroxide [mitochondria] + Orotate [mitochondria] + 4.2735 enzyme_DHROm_rev
   Genes: Cre03.g199423.t1.1 or Cre06.g287750.t1.2

70. orotidine-5'-phosphate decarboxylase (ORPDC)
   H+ [cytosol] + Orotidine 5'-phosphate [cytosol] + 4.2735 enzyme_ORPDC → CO2 [cytosol] + UMP [cytosol] + 4.2735 enzyme_ORPDC_rev
   Genes: Cre01.g048950.t1.2

71. UDP-glucose glucophosphohydrolase (UDPGP), EC 3.6.1.45, 3.6.1.8, 3.6.1.9
   H2O [cytosol] + UDP-glucose [cytosol] + 4.2735 enzyme_UDPGP → D-Glucose 1-phosphate [cytosol] + 2 H+ [cytosol] + UMP [cytosol] + 4.2735 enzyme_UDPGP_rev
   Genes: Cre11.g467524.t1.1

72. UDP phosphohydrolase (UPH)
   H2O [cytosol] + UDP [cytosol] + 4.2735 enzyme_UPH → H+ [cytosol] + Phosphate [cytosol] + UMP [cytosol] + 4.2735 enzyme_UPH_rev
   Genes: (Cre06.g273500.t1.2 or Cre06.g273500.t2.1) or Cre07.g330600.t1.1

73. ATP:CMP phosphotransferase (ATCMf)
   ATP [flagellum] + CMP [flagellum] + 4.2735 enzyme_ATCMf → ADP [flagellum] + CDP [flagellum] + 4.2735 enzyme_ATCMf_rev
   Genes: Cre01.g029750.t1.1

74. ATP:dCMP phosphotransferase (ATDCMf)
   ATP [flagellum] + dCMP [flagellum] + 4.2735 enzyme_ATDCMf → ADP [flagellum] + dCDP [flagellum] + 4.2735 enzyme_ATDCMf_rev
   Genes: Cre01.g029750.t1.1

75. UMP kinase (UMPKf)
   ATP [flagellum] + UMP [flagellum] + 4.2735 enzyme_UMPKf → ADP [flagellum] + UDP [flagellum] + 4.2735 enzyme_UMPKf_rev
   Genes: Cre01.g029750.t1.1

Genes: Cre13.g578750.t1.2, Cre02.g097000.t1.2, Cre01.g022650.t1.2, Cre11.g467550.t1.2, Cre06.g287750.t1.2, Cre03.g199423.t1.1, Cre01.g048950.t1.2, Cre11.g467778.t1.1, Cre02.g079700.t1.2, Cre12.g558700.t1.2, Cre16.g650550.t1.2, Cre16.g650550.t2.1, Cre16.g654300.t1.2, Cre07.g325734.t1.1, Cre10.g438650.t1.2, Cre13.g573800.t1.2, Cre16.g681850.t1.2, Cre02.g101000.t1.1, Cre13.g590300.t1.1, Cre03.g190750.t1.1, Cre03.g190800.t1.1, Cre13.g570550.t1.2, Cre06.g273500.t1.2, Cre06.g273500.t2.1, Cre07.g330600.t1.1, Cre10.g456900.t1.2, Cre13.g573150.t1.1, Cre12.g509600.t1.1, Cre04.g224100.t1.2, Cre04.g224100.t2.1, Cre12.g492950.t1.2, Cre12.g491050.t1.2, Cre12.g509400.t1.2, Cre12.g554850.t1.2, Cre09.g391900.t1.1, Cre19.g750897.t1.1, Cre19.g750897.t2.1, Cre03.g192600.t1.1, Cre02.g095089.t1.1, Cre16.g667850.t1.1, Cre06.g308500.t1.2, Cre08.g358580.t1.1, Cre08.g368400.t1.2, Cre02.g098850.t1.1, Cre07.g355600.t1.1, Cre11.g467524.t1.1, Cre02.g093950.t1.2, Cre09.g406050.t1.2, Cre01.g029750.t1.1